Tyrosine metabolism in Bacteroides ovatus CL03T12C18
Subsystem of AGORA2 Bacteroides ovatus CL03T12C18, a genome-scale metabolic model of Bacteroides ovatus CL03T12C18, version 2.01. It holds 12 reactions and 46 genes.

reaction | equation | compartment | EC | gene rule | PMID
3, 4-Dihydroxyphenylethyleneglycol:NAD+ Oxidoreductase | 3,4-Dihydroxymandelaldehyde + H+ + NADH <=> 3,4-Dihydroxyphenylethyleneglycol + NAD+ | cytosol | 1.1.1.1 | HMPREF1070_RS17035 or WP_004325704.1 or HMPREF1070_RS16480 or WP_004325175.1 or HMPREF1070_RS16500 | -
2-hydroxyhepta-2,4-diene-1,7-dioate isomerase | 2-Hydroxyhepta-2-4-dienedioate <=> 2-Oxohept-3-ene-1,7-dioate | cytosol | 4.1.1.68 | Bovatus_RS19555 [WP_004297209.1] | -
Arogenate dehydrogenase (NAD+) | L-Arogenate + NAD+ <=> CO2 + NADH + L-tyrosine | cytosol | 1.3.1.43 | 997886.3.1462_24.peg | -
2-iminoacetate synthase | S-Adenosyl-L-methionine + NADPH + L-tyrosine <=> 5-Deoxyadenosine + H+ + Iminoglycine + L-methionine + NADP+ + p-Cresol | cytosol | - | 997886.3.3045.peg | -
L-Tyrosine Carboxy-Lyase | H+ + L-tyrosine => CO2 + Tyramine | cytosol | 4.1.1.25, 4.1.1.28 | - | -
Tyrosine Transaminase | 2-Oxoglutarate + L-tyrosine <=> 3-(4-hydroxyphenyl)pyruvate + L-glutamate | cytosol | 2.6.1.1, 2.6.1.5, 2.6.1.57, 2.6.1.9 | 997886.3.1224_21.peg or 997886.3.1464_16_21.peg or 997886.3.1464_16_21.peg or 997886.3.2600_20.peg or 997886.3.4061_21.peg or 997886.3.4091_21.peg or 997886.3.4852_21.peg or 997886.3.877_20.peg | -
indolepyruvate ferredoxin oxidoreductase (hydroxyphenylpyvurate) | 3-(4-hydroxyphenyl)pyruvate + CoA + Oxidized ferredoxin + H+ <=> CO2 + Reduced ferredoxin + 4-Hydroxyphenylacetyl-CoA | cytosol | 1.2.7.8 | - | -
phenylacetate-CoA ligase (hydroxyphenylacetate) | 4-hydroxyphenylacetate + ATP + CoA <=> AMP + 4-Hydroxyphenylacetyl-CoA + Diphosphate | cytosol | 6.2.1.- | - | -
3-Maleylpyruvate cis-trans-isomerase | Maleylpyruvate <=> 3-Fumarylpyruvate | cytosol | - | WP_004323928.1 or WP_004311130.1 or WP_032848464.1 or WP_004320851.1 or WP_004305948.1 or Bovatus_RS10355 [WP_004313581.1] or Bovatus_RS19405 [WP_004297172.1] | -
prephenate dehydrogenase | NAD+ + Prephenate => 3-(4-hydroxyphenyl)pyruvate + CO2 + NADH | cytosol | 1.3.1.12 | 997886.3.1462_24.peg | -
PrephenateNADP+ oxidoreductase(decarboxylating) | NADP+ + Prephenate => 3-(4-hydroxyphenyl)pyruvate + CO2 + NADPH | cytosol | 1.3.1.13 | HMPREF1070_RS19640 | -
ATP:[protein]-L-tyrosine O-phosphotransferase (receptor-type) | ATP + H+ + Protein tyrosine <=> Protein Tyrosine Phosphate + ADP | cytosol | - | WP_004324154.1 or WP_032848475.1 or WP_004309023.1 or WP_004325369.1 or WP_050554627.1 or WP_004326933.1 or WP_032848594.1 or WP_004324761.1 or WP_004321612.1 or Bovatus_RS02190 [WP_004306368.1] or WP_032848366.1 or WP_004324371.1 or WP_032848905.1 or WP_004325980.1 or Bovatus_RS16105 [WP_004296868.1] or WP_004326619.1 or WP_004325882.1 or WP_004325881.1 or WP_004326424.1 or WP_004327023.1 or WP_004325136.1 or WP_004326408.1 or WP_050554623.1 | -

Genes: 997886.3.3045.peg, HMPREF1070_RS17035, WP_004325704.1, HMPREF1070_RS16480, WP_004325175.1, HMPREF1070_RS16500, Bovatus_RS19555, 997886.3.1462_24.peg, WP_004323928.1, WP_004311130.1, WP_032848464.1, WP_004320851.1, WP_004305948.1, Bovatus_RS10355, Bovatus_RS19405, HMPREF1070_RS19640, WP_004324154.1, WP_032848475.1, WP_004309023.1, WP_004325369.1, WP_050554627.1, WP_004326933.1, WP_032848594.1, WP_004324761.1, WP_004321612.1, Bovatus_RS02190, WP_032848366.1, WP_004324371.1, WP_032848905.1, WP_004325980.1, Bovatus_RS16105, WP_004326619.1, WP_004325882.1, WP_004325881.1, WP_004326424.1, WP_004327023.1, WP_004325136.1, WP_004326408.1, WP_050554623.1, 997886.3.1224_21.peg, 997886.3.1464_16_21.peg, 997886.3.2600_20.peg, 997886.3.4061_21.peg, 997886.3.4091_21.peg, 997886.3.4852_21.peg, 997886.3.877_20.peg